Pyrimidine catabolism in Streptococcus pneumoniae GA08825
Subsystem of AGORA2 Streptococcus pneumoniae GA08825, a genome-scale metabolic model of Streptococcus pneumoniae GA08825, version 2.01. It holds 7 reactions and 7 genes.

1. DCMP Deaminase (DCMPDA), EC 3.5.4.12
   dCMP + Water + proton ⇌ dUMP + Ammonium  (cytosol)
   Genes: CN82_RS06570

2. Deoxycytidine Deaminase (DCYTD), EC 3.5.4.5
   Deoxycytidine + Water + proton → Deoxyuridine + Ammonium  (cytosol)
   Genes: CN82_RS07015

3. NAD dependent dihydoorotic acid dehydrogenase (DHORDnad)
   (S)-dihydroorotate + Nicotinamide adenine dinucleotide → proton + Nicotinamide adenine dinucleotide - reduced + Orotate  (cytosol)
   Genes: 1069628.3.924_10.peg or 1069628.3.925_11.peg

4. DUTP Diphosphatase (DUTPDP), EC 3.6.1.-, 3.6.1.23, 3.6.1.9
   dUTP + Water → dUMP + proton + Diphosphate  (cytosol)
   Genes: CN82_RS03350

5. Cytidine Deaminase (CYTD), EC 3.5.4.5
   Cytidine + Water + proton → Ammonium + Uridine  (cytosol)
   Genes: CN82_RS07015

6. Pyrimidine-Nucleoside Phosphorylase (Uracil) (PYNP2r), EC 2.4.2.2, 2.4.2.3
   hydrogenphosphate + Uridine ⇌ alpha-D-Ribose 1-phosphate + uracil  (cytosol)
   Genes: CN82_RS07005 or CN82_RS03580

7. pyrimidine nucleoside phosphorylase cytosine (PYNP1r), EC 2.4.2.2
   cytosine + alpha-D-Ribose 1-phosphate ⇌ Cytidine + hydrogenphosphate  (cytosol)
   Genes: CN82_RS07005